MetaCyc:TCA cycle II (plants and fungi) in Arabidopsis thaliana
Subsystem of Model Exported from COBRA Toolbox (emilpaulitz/PCM), a genome-scale metabolic model of Arabidopsis thaliana. It holds 5 reactions and 14 genes.

1. (S)-malate:NAD+ oxidoreductase, EC 1.1.1.37
   NAD+ + Malate ⇌ NADH + Oxaloacetate + H+, proton  (chloroplast)
   Genes: H0E87_008624 or H0E87_028036 or H0E87_028037

2. acetyl-CoA:oxaloacetate C-acetyltransferase (thioester-hydrolysing), EC 2.3.3.1, 2.3.3.3, 2.3.3.5, 2.3.3.16
   H2O, water + [FA0705] CoA 2:0 [Acetyl coenzyme A] + Oxaloacetate → CoA + H+, proton + Citrate  (chloroplast)

3. citrate hydro-lyase (cis-aconitate-forming), EC 4.2.1.3
   Citrate ⇌ H2O, water + cis-Aconitate  (chloroplast)
   Genes: H0E87_005667 or H0E87_024924 or lcl_JACEGQ020000002.1_prot_KAH8517842.1_2727 or lcl_JACEGQ020000005.1_prot_KAH8508174.1_1121 or lcl_JACEGQ020000014.1_prot_KAH8489483.1_1702

4. (S)-malate hydro-lyase (fumarate-forming), EC 4.2.1.2
   Malate ⇌ H2O, water + Fumarate  (chloroplast)
   Genes: A0A178U603
   Note: Imported from aragem model, gpr from Uniprot

5. 2-oxoglutarate:NAD+ 2-oxidoreductase (CoA-succinylating);, EC 1.2.1.105
   NAD+ + CoA + alpha-Ketoglutarate, 2-Oxoglutarate → NADH + CO2, carbon dioxide + Succinyl-CoA  (chloroplast)
   Genes: GRMZM2G152958_T02.CDS or GRMZM2G152958_T01.CDS or GRMZM2G145595_T02.CDS or GRMZM2G145595_T01.CDS or GRMZM2G073774_T01.CDS
   Note: Evidence and GPR from Uniprot or BRENDA

Genes: H0E87_008624, H0E87_028036, H0E87_028037, H0E87_005667, H0E87_024924, lcl_JACEGQ020000002.1_prot_KAH8517842.1_2727, lcl_JACEGQ020000005.1_prot_KAH8508174.1_1121, lcl_JACEGQ020000014.1_prot_KAH8489483.1_1702, A0A178U603, GRMZM2G152958_T02.CDS, GRMZM2G152958_T01.CDS, GRMZM2G145595_T02.CDS, GRMZM2G145595_T01.CDS, GRMZM2G073774_T01.CDS